One subsystem of AGORA 1.03 Enterococcus gallinarum EG2, a genome-scale metabolic model of Enterococcus gallinarum EG2: 4 reactions and 6 genes.

- H+ + Oxaloacetate => CO2 + pyruvate in the cytosol. Oxaloacetate Decarboxylase (EC 1.1.1.38, 1.1.1.40, 4.1.1.3), encoded by ((g.2381.peg.2269)) or ((g.2381.peg.2847)) or ((g.2381.peg.2648)) or ((g.2381.peg.1108)).
- ATP + D-glycerate => 3-Phospho-D-glycerate + ADP + H+ in the cytosol. ATP:(R)-Glycerate 3-Phosphotransferase Ec:2.7.1.31, encoded by g.2381.peg.2071.
- Isocitrate + NADP+ <=> oxalatosuccinate(3-) + H+ + NADPH in the cytosol. Isocitrate:NADP+ Oxidoreductase (Decarboxylating) Ec:1.1.1.42, encoded by g.2381.peg.1746.
- oxalatosuccinate(3-) + H+ => 2-Oxoglutarate + CO2 in the cytosol. Oxalosuccinate:NADP+ Oxidoreductase (Decarboxylating) Ec:1.1.1.42, encoded by g.2381.peg.1746.

Subsystem: Unassigned